Carbon fixation in photosynthetic organisms in Gardnerella vaginalis
Subsystem of 2702.151 (emmamglass/Gardnerella_Pangenome), a genome-scale metabolic model of Gardnerella vaginalis. It holds 3 reactions and 3 genes.
The model file names no subsystems; reactions are grouped by the subsystem or pathway that their identifiers have in BiGG, VMH, KEGG or MetaCyc, so a group may be only a fragment of its pathway.
Identifiers like gvg:HMPREF0421_20576 are KEGG genes, often of other species, which seem to stand in for this genome's matching genes.

1. D-fructose-6-phosphate D-erythrose-4-phosphate-lyase (adding phosphate, acetyl-phosphate-forming) (rxn15060_c), EC 4.1.2.22
   6-O-phosphonato-beta-D-fructofuranose + Phosphate => H2O + Acetylphosphate + D-Erythrose4-phosphate  (cytosol)
   Genes: gvg:HMPREF0421_20576

2. Transketolase, Putative (rxn31366_c), EC 2.2.1.1
   D-fructose-6-phosphate + Glyceraldehyde3-phosphate <=> D-Xylulose5-phosphate + D-Erythrose4-phosphate  (cytosol)
   Genes: gva:HMPREF0424_0902

3. Sedoheptulose 1,7-Bisphosphate D-Glyceraldehyde-3-Phosphate-Lyase (rxn31868_c), EC 4.1.2.-, 4.1.2.13
   Glycerone-phosphate + D-Erythrose4-phosphate <=> Sedoheptulose 1,7-bisphosphate  (cytosol)
   Genes: gva:HMPREF0424_0114